glyoxylate cycle in an organism or community that the file does not name
Subsystem of BY (cumbof/muODE), a genome-scale metabolic model of an organism or community that the file does not name. It holds 10 reactions and 2 genes.

reaction | equation | compartment | EC | gene rule | PMID
(S)-malate:NAD+ oxidoreductase | NAD + L-Malate <-> H+ + NADH + Oxaloacetate | cytosol | 1.1.1.37 | CM170637_1_225 | -
acetyl-CoA:oxaloacetate C-acetyltransferase (thioester-hydrolysing) | H2O + Acetyl-CoA + Oxaloacetate -> H+ + CoA + Citrate | cytosol | 2.3.3.3, 2.3.3.16, 2.3.3.1 | - | -
citrate hydroxymutase | Citrate <-> Isocitrate | cytosol | 4.2.1.3 | CM170637_1_4982 | -
isocitrate hydro-lyase (cis-aconitate-forming) | Isocitrate <-> H2O + cis-Aconitate | cytosol | 4.2.1.3 | CM170637_1_4982 | -
citrate hydro-lyase (cis-aconitate-forming) | Citrate <-> H2O + cis-Aconitate | cytosol | 4.2.1.3 | CM170637_1_4982 | -
isocitrate hydro-lyase (cis-aconitate-forming) | D-threo-Isocitric acid <-> H2O + cis-Aconitate | cytosol | 4.2.1.3 | CM170637_1_4982 | -
isocitrate hydro-lyase (cis-aconitate-forming) | D-erythro-Isocitric acid <-> H2O + cis-Aconitate | cytosol | 4.2.1.3 | CM170637_1_4982 | -
citrate hydroxymutase | Citrate <-> D-threo-Isocitric acid | cytosol | 4.2.1.3 | CM170637_1_4982 | -
citrate hydroxymutase | Citrate <-> D-erythro-Isocitric acid | cytosol | 4.2.1.3 | CM170637_1_4982 | -
3-(3,5-Diiodo-4-hydroxyphenyl)lactate:NAD+ oxidoreductase | NAD + 3-(3,5-Diiodo-4-hydroxyphenyl)lactate <-> H+ + NADH + 3,5-Diiodo-4-hydroxyphenylpyruvate | cytosol | 1.1.1.37 | CM170637_1_225 | -